Nicotinate and nicotinamide metabolism - Caballeronia sp. NK8
KEGG pathway cabk00760
Organism: Caballeronia sp. NK8 (Prokaryotes > Bacteria > Betaproteobacteria > Caballeronia)
Projected from a reference pathway through KEGG orthologs, so not all of it need apply to this organism.
Class: Metabolism > Metabolism of cofactors and vitamins

[NAD biosynthesis, aspartate => quinolinate => NAD (module M00115, complete in this genome)]
1. L-Aspartate => Iminoaspartate. L-Aspartate + Oxygen <=> Iminoaspartate + Hydrogen peroxide (R00481, EC 1.4.3.16). Catalysed by L-aspartate oxidase: nadB (NK8_06200). Alternatively: L-Aspartate + NAD+ <=> Iminoaspartate + NADH + H+ (R07410, EC 1.4.1.21). Catalysed by aspartate dehydrogenase: NK8_77000, NK8_82050. Alternatively: L-Aspartate + NADP+ <=> Iminoaspartate + NADPH + H+ (R07407, EC 1.4.1.21). Catalysed by aspartate dehydrogenase: NK8_77000, NK8_82050.
2. Iminoaspartate => Quinolinate. Quinolinate + 2 H2O + Orthophosphate <=> Iminoaspartate + Glycerone phosphate (R04292, EC 2.5.1.72). Catalysed by quinolinate synthase: nadA (NK8_06180).
3. Quinolinate => Nicotinate D-ribonucleotide. Nicotinate D-ribonucleotide + Diphosphate + CO2 <=> Quinolinate + 5-Phospho-alpha-D-ribose 1-diphosphate (R03348, EC 2.4.2.19). Catalysed by nicotinate-nucleotide pyrophosphorylase (carboxylating): NK8_06190.
4. Nicotinate D-ribonucleotide <=> Deamino-NAD+. ATP + Nicotinate D-ribonucleotide <=> Diphosphate + Deamino-NAD+ (R03005, EC 2.7.7.18). Catalysed by nicotinate-nucleotide adenylyltransferase: NK8_09070.
5. Deamino-NAD+ => NAD+. ATP + Deamino-NAD+ + Ammonia <=> AMP + Diphosphate + NAD+ (R00189, EC 6.3.1.5). Catalysed by NAD+ synthase: nadE (NK8_38350). Alternatively: ATP + Deamino-NAD+ + L-Glutamine + H2O <=> AMP + Diphosphate + NAD+ + L-Glutamate (R00257, EC 6.3.5.1). Catalysed by NAD+ synthase (glutamine-hydrolysing): NK8_21110.

[Nicotinate degradation, nicotinate => fumarate (module M00622, complete in this genome)]
1. Nicotinate => 6-Hydroxynicotinate. Nicotinate + H2O + 2 Ferricytochrome <=> 6-Hydroxynicotinate + 2 Ferrocytochrome + 2 H+ (R09473, EC 1.17.2.1). Catalysed by nicotinate dehydrogenase subunit A: NK8_47340; nicotinate dehydrogenase subunit B: NK8_47330, NK8_47400.
2. 6-Hydroxynicotinate => 2,5-Dihydroxypyridine. 6-Hydroxynicotinate + NADH + Oxygen + H+ <=> 2,5-Dihydroxypyridine + NAD+ + CO2 + H2O (R08764, EC 1.14.13.114). Catalysed by 6-hydroxynicotinate 3-monooxygenase: NK8_47350.
3. 2,5-Dihydroxypyridine => N-Formylmaleamic acid. 2,5-Dihydroxypyridine + Oxygen <=> N-Formylmaleamic acid (R09125, EC 1.13.11.9). Catalysed by 2,5-dihydroxypyridine 5,6-dioxygenase: NK8_47380, NK8_58470.
4. N-Formylmaleamic acid => Maleamate. N-Formylmaleamic acid + H2O <=> Maleamate + Formate (R09126, EC 3.5.1.106). Catalysed by N-formylmaleamate deformylase: NK8_47370, NK8_58480.
5. Maleamate => Maleic acid. Maleic acid + Ammonia <=> Maleamate + H2O (R03540, EC 3.5.1.107). Catalysed by maleamate amidohydrolase: NK8_47390, NK8_58460, NK8_76050.
6. Maleic acid <=> Fumarate (R01087, EC 5.2.1.1). Catalysed by maleate isomerase: NK8_47360, NK8_57220, NK8_58490, NK8_80490.

[Further reactions]
Succinate semialdehyde => Succinate. Succinate semialdehyde + NAD+ + H2O <=> Succinate + NADH + H+ (R00713, EC 1.2.1.16). Catalysed by succinate-semialdehyde dehydrogenase / glutarate-semialdehyde dehydrogenase: NK8_04840, NK8_30310, NK8_31900, NK8_46190, NK8_48220, NK8_51880, NK8_54640, NK8_68370, NK8_69990, NK8_78680.
Succinate semialdehyde => Succinate. Succinate semialdehyde + NADP+ + H2O <=> Succinate + NADPH + H+ (R00714, EC 1.2.1.16, 1.2.1.79). Catalysed by succinate-semialdehyde dehydrogenase / glutarate-semialdehyde dehydrogenase: NK8_04840, NK8_30310, NK8_31900, NK8_46190, NK8_48220, NK8_51880, NK8_54640, NK8_68370, NK8_69990, NK8_78680.
Nicotinate D-ribonucleotide <=> Nicotinate. Nicotinate D-ribonucleotide + Diphosphate + ADP + Orthophosphate <=> Nicotinate + 5-Phospho-alpha-D-ribose 1-diphosphate + ATP + H2O + H+ (R01724, EC 6.3.4.21). Catalysed by nicotinate phosphoribosyltransferase: pncB (NK8_20170).
Nicotinate D-ribonucleotide => Nicotinate D-ribonucleoside. Nicotinate D-ribonucleotide + H2O <=> Nicotinate D-ribonucleoside + Orthophosphate (R03346, EC 3.1.3.5). Catalysed by 5'-nucleotidase: NK8_02810; 5'/3'-nucleotidase: surE (NK8_16190), surE (NK8_16760).
Deamino-NAD+ => Nicotinate D-ribonucleotide. Deamino-NAD+ + H2O <=> AMP + Nicotinate D-ribonucleotide (R03004, EC 3.6.1.22). Catalysed by NAD+ diphosphatase: nudC (NK8_62840).
Nicotinamide => Nicotinate. Nicotinamide + H2O <=> Nicotinate + Ammonia (R01268, EC 3.5.1.19). Catalysed by nicotinamidase/pyrazinamidase: pncA (NK8_14140).
NAD+ => Nicotinamide D-ribonucleotide. NAD+ + H2O <=> AMP + Nicotinamide D-ribonucleotide (R00103, EC 3.6.1.22). Catalysed by NAD+ diphosphatase: nudC.
Nicotinamide D-ribonucleotide <=> NAD+. ATP + Nicotinamide D-ribonucleotide <=> Diphosphate + NAD+ (R00137, EC 2.7.7.18). Catalysed by nicotinate-nucleotide adenylyltransferase: NK8_09070.
NAD+ => NADP+. ATP + NAD+ <=> ADP + NADP+ (R00104, EC 2.7.1.23). Catalysed by NAD+ kinase: NK8_03730.
NAD+ => Nicotinamide. NAD+ + Histone N6-acetyl-L-lysine + H2O <=> Nicotinamide + Histone-L-lysine + O-Acetyl-ADP-ribose + H+ (R10633, EC 2.3.1.286). Catalysed by NAD-dependent protein deacetylase/lipoamidase: NK8_58070.
NAD+ => Nicotinamide. NAD+ + Protein N6-acetyl-L-lysine + H2O <=> Nicotinamide + Protein lysine + O-Acetyl-ADP-ribose + H+ (R10634, EC 2.3.1.286). Catalysed by NAD-dependent protein deacetylase/lipoamidase: NK8_58070.
NAD+ <=> NADP+. NADPH + NAD+ + H+ <=> NADP+ + NADH + H+ (R13176, EC 7.1.1.1). Catalysed by proton-translocating NAD(P)+ transhydrogenase subunit alpha: NK8_03350, NK8_03360, NK8_49190, NK8_68760, NK8_84320; proton-translocating NAD(P)+ transhydrogenase subunit beta: NK8_03340, pntB (NK8_49180), pntB (NK8_68750).
Nicotinamide D-ribonucleotide => Nicotinate D-ribonucleotide. Nicotinamide D-ribonucleotide + H2O <=> Nicotinate D-ribonucleotide + Ammonia (R02322, EC 3.5.1.42). Catalysed by nicotinamide-nucleotide amidase: NK8_23450.
Nicotinamide D-ribonucleotide => Nicotinamide-beta-riboside. Nicotinamide D-ribonucleotide + H2O <=> Nicotinamide-beta-riboside + Orthophosphate (R02323, EC 3.1.3.5). Catalysed by 5'-nucleotidase: NK8_02810; 5'/3'-nucleotidase: surE.

[Modules complete in this genome]
NAD biosynthesis, aspartate => quinolinate => NAD (M00115)
Nicotinate degradation, nicotinate => fumarate (M00622)
